Bifidobacterium_adolescentis_ATCC_15703_BiGG (Anna-cell/mimeco): Exchange and demand reactions
Organism: Bifidobacterium adolescentis ATCC 15703
121 reactions.

Boundary reactions, extracellular space, both ways: (S)-Propane-1,2-diol; D-Glucose; H2O; H+; 2-Phosphoglycolate; L-Leucine; L-Alanine; 4-Hydroxy-L-threonine; Chloride; L-alanine-D-glutamate-meso-2,6-diaminoheptanedioate-D-alanine; Dextrin; L-Arabinose; L Arabinitol; Acetaldehyde; Phosphate; Riboflavin; Ammonium; Adenine; D-Alanyl-D-alanine; L-Cysteine; D-Alanine; L-Glutamine; Glycine; L-Serine; L-Threonine; L-Arginine; Allantoin; Cys-Gly; Maltotriose; N-Acetyl-D-glucosamine(anhydrous)N-Acetylmuramic acid; D Arabinose; Fe3+; Ornithine; L-Phenylalanine; Potassium; L-Proline; Beta-Alanine; Cellobiose; Methanol; Alpha Methyl D glucoside; Beta Methylglucoside; Benzoate; Calcium; Citrate; L-Citrulline; Magnesium; Mn2+; Co2+; Zinc; Succinate; CO2; Cu2+; O2; L-Glutamate; Dihydroxyacetone; D-Serine; Ethanolamine; Ethanesulfonate; Fe2+; Enterochelin; Fe-enterobactin; Folate; Fumarate; D-Galactose; D-Gluconate; D Gluconate; D-Glucuronate; Beta-1,3/1,4-glucan (Barley, n=6, Glc beta1->3,4 Glc); Beta-1,3/1,4-glucan (Barley, n=4, Glc beta1->3,4 Glc); Glycerol 3-phosphate; Glycolate; Glycerol; Guanine; Hydrogen sulfide; L-Histidine; 4-Hydroxyphenylacetate; Hypoxanthine; Indole 3 acetaldehyde; L-Isoleucine; Myo-Inositol; Alpha L Arabinan; Lactose; L-Lactate; Laminaribiose; Maltoheptaose; D-Mannose 6-phosphate; Two linked disacharide pentapeptide murein units (uncrosslinked, middle of chain); Two disacharide linked murein units, pentapeptide crosslinked tetrapeptide (A2pm->D-ala) (middle of chain); Two disacharide linked murein units, pentapeptide corsslinked tripeptide (A2pm->A2pm) (middle of chain); Three linked disacharide pentapeptide murein units (uncrosslinked, middle of chain); Three disacharide linked murein units (pentapeptide crosslinked tetrapeptide (A2pm->D-ala) tetrapeptide corsslinked tetrapeptide (A2pm->D-ala)) (middle of chain); Melibiose; L-Methionine; S-Methyl-L-methionine; Undecaprenyl-diphospho-N-acetylmuramoyl-(N-acetylglucosamine)-L-ala-D-glu-meso-2,6-diaminopimeloyl-D-ala-D-ala; Undecaprenyl diphosphate; Nicotinamide; Nitrite; Undecaprenyl diphosphate galactose-rhamnose-mannose-abequose-acetyl; Phosphonate; Pullulan (n=1200 repeat units, alpha-1,4 and alph-1,6 bounds); L-Tryptophan; L-Tyrosine; L-Valine; Raffinose; Ribitol; Spermidine; D-Ribose; Salmochelin-S4-Fe-III; Salmochelin-S4; D-Sorbitol; Shikimate; Sucrose; Uracil; Xanthine; Xylan (4 backbone units, 1 glcur side chain); Xylotriose; D-Xylose; Xylobiose.
Boundary reactions, cytosol, leaves the system: 4-Hydroxy-benzyl alcohol; (2R,4S)-2-methyl-2,3,3,4-tetrahydroxytetrahydrofuran.